Amino Acid Metabolism in an organism or community that the file does not name
Subsystem of M_xanthus_model_V5_5 (BondonMickael/M_xanthus-E_coli-Predation), a genome-scale metabolic model of an organism or community that the file does not name. It holds 3 reactions and 5 genes.
The model file names no subsystems; reactions are grouped by the subsystem or pathway that their identifiers have in BiGG, VMH, KEGG or MetaCyc, so a group may be only a fragment of its pathway.

- gly-asp-L + H2O <-> L-Aspartate + Glycine in the cytosol. aminopeptidase (EC 3.4.13.18), encoded by (MXAN_6714 and MXAN_7084) or MXAN_4963 or MXAN_6822 or MXAN_1160 or MXAN_1160. MetaNetX MNXR140947, MNXR123354.
- Gly-Phe + H2O <-> Glycine + L-Phenylalanine in the cytosol. Gly-Phe aminopeptidase (EC 3.4.11.2), encoded by (MXAN_6714 and MXAN_7084) or MXAN_4963 or MXAN_6822 or MXAN_1160 or MXAN_1160. MetaNetX MNXR100357.
- gly-glu-L + H2O <-> L-Glutamate + Glycine in the cytosol. methionyl aminopeptidase [c], encoded by (MXAN_6714 and MXAN_7084) or MXAN_4963 or MXAN_6822 or MXAN_1160 or MXAN_1160. MetaNetX MNXR137140.

Genes: MXAN_6714, MXAN_7084, MXAN_4963, MXAN_6822, MXAN_1160